A KEGG organism pathway
Organism: Haemophilus influenzae 723 (Prokaryotes > Bacteria > other Gammaproteobacteria > Haemophilus)
Projected from a reference pathway through KEGG orthologs, so not all of it need apply to this organism.

Reactions:
- L-Glutamate => L-Glutamyl 5-phosphate. ATP + L-Glutamate <=> ADP + L-Glutamyl 5-phosphate (R00239, EC 2.7.2.11). Catalysed by glutamate 5-kinase: proB (NTHI723_00715).
- L-Glutamyl 5-phosphate => L-Glutamate 5-semialdehyde. L-Glutamate 5-semialdehyde + Orthophosphate + NADP+ <=> L-Glutamyl 5-phosphate + NADPH + H+ (R03313, EC 1.2.1.41). Catalysed by glutamate-5-semialdehyde dehydrogenase: proA (NTHI723_00324).

This pathway is Carbapenem biosynthesis - Haemophilus influenzae 723.
KEGG pathway hix00332
Class: Metabolism > Biosynthesis of other secondary metabolites

Carbapenems are broad-spectrum beta-lactam antibiotics, which are often considered as the antibiotics of last resort. A naturally occurring carbapenem, thienamycin, was first discovered in Streptomyces cattleya. This diagram shows how a simple carbapenem, carbapenem-3-carboxylate, is synthesized from malonyl-CoA and pyrroline-5-carboxylate. For structurally complex carbapenems, such as thienamycin, olivanic acid, epi-thienamycin and carbapenems of the OA-6129 group, uncertainty remains about the mechanism and timing for the inversion of the C-5 carbapenam bridgehead, the desaturation of the C-2/C-3 bond and the attachment of the C-2 and C-6 side chains.
